Folate transport and metabolism - Staphylococcus aureus subsp. aureus SA957 (CA-MRSA)
KEGG pathway sauu04981
Organism: Staphylococcus aureus subsp. aureus SA957 (CA-MRSA) (Prokaryotes > Bacteria > Bacilli > Staphylococcus)
The steps and any description are KEGG's general ones. This genome's genes are matched to them by orthology.
Class: Organismal Systems > Digestive system

## Genes
  SA957_1504: 5-formyltetrahydrofolate cyclo-ligase family protein [K01934; EC 6.3.3.2]
  dfrB (SA957_1316): dihydrofolate reductase type I [K00287; EC 1.5.1.3]
  glyA (SA957_1956): serine hydroxymethyltransferase [K00600; EC 2.1.2.1]
  thyA (SA957_1317): thymidylate synthase [K00560; EC 2.1.1.45]
